One subsystem of 243273.25 (emmamglass/PATHGENN), a genome-scale metabolic model of Mycoplasmoides genitalium G37: 6 reactions and 3 genes.
The model file names no subsystems; reactions are grouped by the subsystem or pathway that their identifiers have in BiGG, VMH, KEGG or MetaCyc, so a group may be only a fragment of its pathway.
Identifiers like mge:MG_118 are KEGG genes, often of other species, which seem to stand in for this genome's matching genes.

1. 4-epimerase, EC 5.1.3.2
   UDP-glucose ⇌ UDP-galactose  (cytosol)
   Genes: mge:MG_118

2. UDP-D-galactopyranose furanomutase, EC 5.4.99.9
   UDP-galactose ⇌ UDP-D-galacto-1,4-furanose  (cytosol)
   Genes: mgx:CM1_00775

3. CTP:D-Tagatose 6-phosphate 1-phosphotransferase, EC 2.7.1.11
   CTP + D-Tagatose 6-phosphate ⇌ D-Tagatose 1,6-biphosphate + H+ + CDP  (cytosol)
   Genes: mge:MG_215

4. ITP:D-Tagatose 6-phosphate 1-phosphotransferase, EC 2.7.1.11
   ITP + D-Tagatose 6-phosphate ⇌ IDP + H+ + D-Tagatose 1,6-biphosphate  (cytosol)
   Genes: mge:MG_215

5. UTP:D-Tagatose 6-phosphate 1-phosphotransferase, EC 2.7.1.11
   UTP + D-Tagatose 6-phosphate ⇌ UDP + H+ + D-Tagatose 1,6-biphosphate  (cytosol)
   Genes: mge:MG_215

6. ATP:D-tagatose-6-phosphate 1-phosphotransferase, EC 2.7.1.11, 2.7.1.144, 2.7.1.56
   ATP + D-Tagatose 6-phosphate ⇌ ADP + H+ + D-Tagatose 1,6-biphosphate  (cytosol)
   Genes: mge:MG_215

Genes: mge:MG_118, mgx:CM1_00775, mge:MG_215

Subsystem: Galactose metabolism